140.38 (emmamglass/ProbioticsAndWomensHealth): Drug metabolism - other enzymes
Organism: Borrelia hermsii
7 reactions and 6 genes.
The model file names no subsystems; reactions are grouped by the subsystem or pathway that their identifiers have in BiGG, VMH, KEGG or MetaCyc, so a group may be only a fragment of its pathway.
The model names genes by KEGG entries, such as bhr:BH0015. These are probably homologs, not this organism's own genes.

1. ATP:5-fluorouridine 5'-phosphotransferase, EC 2.7.1.48
   5-Fluorouridine + ATP <=> 5-Fluorouridine monophosphate + ADP + H+  (cytosol)
   Genes: bhr:BH0015

2. 5'-deoxy-5-fluorocytidine aminohydrolase, EC 3.5.4.5
   5'-Deoxy-5-fluorocytidine + H2O + H+ <=> Doxifluridine + NH3  (cytosol)
   Genes: bhr:BH0618

3. ATP:5-fluorodeoxyuridine 5'-phosphotransferase, EC 2.7.1.21
   Floxuridine + ATP <=> 5-Fluorodeoxyuridine monophosphate + ADP + H+  (cytosol)
   Genes: bhr:BH0791

4. 6-Methylthiopurine 5'-Monophosphate Ribonucleotide:Diphosphate Phospho-D-Ribosyltransferase, EC 2.4.2.8
   6-Methylmercaptopurine + PRPP <=> 6-Methylthioinosine-5'-monophosphate + PPi + H+  (cytosol)
   Genes: bhr:BH0421A or geo:Geob_1621

5. 6-Thioinosine 5'-Monophosphate:Diphosphate Phospho-D-Ribosyltransferase, EC 2.4.2.8
   Mercaptopurine + PRPP <=> 6-Thioinosine 5'-monophosphate + PPi + H+  (cytosol)
   Genes: bhr:BH0421A or geo:Geob_1621

6. 6-thioinosine 5'-monophosphate:NAD+ oxidoreductase, EC 1.1.1.205
   6-Thioinosine 5'-monophosphate + H2O + NAD <=> 6-Thioxanthine 5'-monophosphate + NADH + H+  (cytosol)
   Genes: egv:EGCR1_12365

7. 6-Thioguanosine Monophosphate:Diphosphate Phospho-D-Ribosyltransferase, EC 2.4.2.8
   Thioguanine + PRPP <=> 6-Thioguanosine monophosphate + PPi + H+  (cytosol)
   Genes: bhr:BH0421A or geo:Geob_1621